AGORA2 Helicobacter pylori NQ315, a genome-scale metabolic model of Helicobacter pylori NQ315: subsystems with one or two reactions
Reactions are grouped by the subsystem they have in other AGORA2 strains.

Ascorbate and aldarate metabolism
- 2-Dehydro-3-deoxy-L-pentonate => 2,5-Dioxopentanoate + Water in the cytoplasm. 2-Dehydro-3-deoxy-L-arabinonate hydro-lyase (EC 4.2.1.43), encoded by WP_000659800.1 or HPNQ315_RS02600.
- L-gulono-1,4-lactone + Water <=> L-gulonate + proton in the cytoplasm. L-Gulono-1,4-lactone lactonohydrolase, encoded by WP_000173953.1.

Benzoate degradation
- 2-Hydroxymuconate <=> 4-Oxalocrotonate in the cytoplasm. 4-oxalocrotonate tautomerase (EC 5.3.2.6), encoded by HPNQ315_RS05325.

Butanoate metabolism
- 2-Oxoglutarate + proton + Nicotinamide adenine dinucleotide - reduced <=> 2-hydroxyglutarate + Nicotinamide adenine dinucleotide in the cytoplasm. 2-hydroxyglutarate dehydrogenase (EC 1.1.99.2), encoded by HPNQ315_RS02295 or WP_000285089.1.

Zeatin biosynthesis
- ATP + Dimethylallyl diphosphate + proton <=> Isopentenyladenosine-5-triphosphate + Diphosphate in the cytoplasm. 2-Isopentenyl-diphosphate:ATP delta2-isopentenyltransferase, encoded by WP_000636058.1 or HPNQ315_RS01920.
- ADP + Dimethylallyl diphosphate + proton <=> Isopnetenyladenosine-5-diphosphate + Diphosphate in the cytoplasm. 2-Isopentenyl-diphosphate:ADP delta2-isopentenyltransferase, encoded by HPNQ315_RS01920 or WP_000636058.1.

Carbon fixation pathways in prokaryotes
- 3-hydroxypropanoyl-CoA(4-) <=> Water + acryloyl-CoA(4-) in the cytoplasm. 3-Hydroxypropionyl-CoA hydro-lyase, encoded by WP_001124009.1 or HPNQ315_RS01590.

Aminobenzoate degradation
- 4-hydroxybenzoate + proton <=> Carbon dioxide + Phenol in the cytoplasm. 4 hydroxybenzoate carboxy lyase phenol forming, encoded by WP_000968153.1.
- Benzamide + Water => benzoate + Ammonium in the cytoplasm. Acylamide aminohydrolase (EC 3.5.1.4), encoded by HPNQ315_RS06500.

Plant polysaccharide degradation
- Apigenin 7-O-beta-D-glucoside + UDP-apiose <=> Apigenin 7-O-[beta-D-apiosyl-(1->2)-beta-D-glucoside] + proton + UDP in the cytoplasm. UDP-apiose:apigenin 7-O-beta-D-glucoside 2-O-beta-D-apiofuranosyltransferase, encoded by HPNQ315_RS06435.

Steroid metabolism
- Acetyl-CoA + cortisol <=> Coenzyme A + Hydrocortisone acetate in the cytoplasm. Acetyl-CoA:cortisol O-acetyltransferase, encoded by WP_000886335.1.

Nucleotide salvage pathway
- Adenine + 5-Phospho-alpha-D-ribose 1-diphosphate => AMP + Diphosphate in the cytoplasm. Adenine Phosphoribosyltransferase (EC 2.4.2.7, 2.4.2.8), encoded by WP_001006099.1 or HPNQ315_RS06700.
- Guanine + 5-Phospho-alpha-D-ribose 1-diphosphate => GMP + Diphosphate in the cytoplasm. Guanine Phosphoribosyltransferase (EC 2.4.2.22, 2.4.2.7, 2.4.2.8), encoded by HPNQ315_RS00070.

Atrazine degradation
- Biuret + Water <=> Allophanate + Ammonium in the cytoplasm. biuret amidohydrolase, encoded by HPNQ315_RS05995 or WP_001185809.1.
- Biuret + Water + proton <=> Carbon dioxide + Ammonium + Urea in the cytoplasm. Biuret amidohydrolase, encoded by HPNQ315_RS05995 or WP_001185809.1.

Transport, extracellular
- Benzamide [extracellular] <=> Benzamide [periplasm]. Benzamide diffusion extracellular to periplasm, no gene assigned.

C5-branched dibasic acid metabolism
- (3S)-Citryl-CoA <=> Acetyl-CoA + proton + Oxaloacetate in the cytoplasm. (3S)-citryl-CoA oxaloacetate-lyase (acetyl-CoA-forming), encoded by HPNQ315_RS06495 or WP_000208808.1.

Oxidative phosphorylation
- 2 Ferrocytochrome C + Hydrogen peroxide + 2 proton => 2 Ferricytochrome c + 2 Water in the cytoplasm. Cytochrome c peroxidase (EC 1.11.1.5), encoded by WP_000881272.1.
- Water + Diphosphate => proton + 2 hydrogenphosphate in the cytoplasm. Inorganic Diphosphatase (EC 3.6.1.1), encoded by HPNQ315_RS06950 or WP_001047372.1.

Squalene and cholesterol synthesis
- (R)-5-Diphosphomevalonate + ATP => ADP + Carbon dioxide + Isopentenyl diphosphate + hydrogenphosphate in the cytoplasm. Diphosphomevalonate Decarboxylase, Cytosol, encoded by WP_001989282.1.
- Farnesyl diphosphate <=> alpha-Farnesene + Diphosphate in the cytoplasm. (2E,6E)-farnesyl-diphosphate diphosphate-lyase(alpha-farnesene-forming), encoded by HPNQ315_RS01705 or WP_001094063.1.

Methane metabolism
- alpha,beta-Dihydroxyethyl-ThDP + formaldehyde <=> glycerone + proton + Thiamine diphosphate in the cytoplasm. alpha,beta-Dihydroxyethyl-TPP:formaldehyde glycolaldehydetransferase, encoded by WP_001988948.1.
- formaldehyde + D-xylulose 5-phosphate(2-) <=> glycerone + Glyceraldehyde 3-phosphate in the cytoplasm. D-Xylulose-5-phosphate:formaldehyde glycolaldehydetransferase, encoded by WP_001988948.1.

tRNA Charging
- L-Glutamyl-tRNA(Glu) + proton + Nicotinamide adenine dinucleotide phosphate - reduced => L-Glutamate 1-semialdehyde + Nicotinamide adenine dinucleotide phosphate + tRNA (Glu) in the cytoplasm. glutamyl-tRNA reductase (EC 1.2.1.70), encoded by HPNQ315_RS06225 or WP_000418287.1.
- ATP + L-glutamate + tRNA (Glu) => AMP + L-Glutamyl-tRNA(Glu) + Diphosphate in the cytoplasm. Glutamyl-tRNA synthetase (EC 6.1.1.17), encoded by HPNQ315_RS07315.

Glyoxylate and dicarboxylate metabolism
- glycolate + O2 => glyoxylate + Hydrogen peroxide in the cytoplasm. Glycolate oxidase (EC 1.1.3.15), encoded by HPNQ315_RS05220.
- O2 + (S)-2-Hydroxy acid <=> 2-Oxocarboxylate + Hydrogen peroxide in the cytoplasm. (S)-2-Hydroxy-acid:oxygen 2-oxidoreductase, encoded by HPNQ315_RS05220.

Geraniol degradation
- Water + Nicotinamide adenine dinucleotide + trans-Citral <=> Geranic acid + 2 proton + Nicotinamide adenine dinucleotide - reduced in the cytoplasm. geranial:NAD+ oxidoreductase, encoded by HPNQ315_RS02180 or WP_000861050.1.

Sphingolipid metabolism
- Water + sphingomyelin betaine => choline phosphate(1-) + N-acylsphingosine + proton in the cytoplasm. Sphingomyelin Phosphodiesterase (EC 3.1.4.12), encoded by HPNQ315_RS02255 or WP_001228617.1.

Selenoamino acid metabolism
- Water + selenomethionine <=> 2-Oxobutanoate + Methaneselenol + Ammonium in the cytoplasm. Cystathionine Gamma-Lyase (EC 4.4.1.1), encoded by 981212.3.417.peg.
- Selenohomocysteine + L-serine => Water + Selenocystathionine in the cytoplasm. Selanocystathionine Beta-Synthase (EC 4.2.1.22), encoded by HPNQ315_RS02240.

Histidine metabolism
- Water + Indole-3-acetamide => indole-3-acetate + Ammonium in the cytoplasm. iad[c] amidohydrolase (EC 3.5.1.4), encoded by HPNQ315_RS06500.
- 4-Imidazolone-5-propanoate + Water => N-Formimidoyl-L-glutamate + proton in the cytoplasm. Imidazolonepropionase (EC 3.5.2.7), encoded by WP_000604443.1 or HPNQ315_RS08180.

Taurine and hypotaurine metabolism
- L-cysteate(1-) + proton => Carbon dioxide + Taurine in the cytoplasm. 3-Sulfoalanine Carboxy-Lyase (EC 4.1.1.15, 4.1.1.29), encoded by WP_001158606.1 or HPNQ315_RS03865.
- L-arginine + Taurine <=> Ornithine + Taurocyamine in the cytoplasm. L-arginine:taurine amidinotransferase, encoded by HPNQ315_RS00720 or WP_001155115.1.

Histone phosphorylation
- Protein serine <=> [Protein]-D-serine in the cytoplasm. [Protein]-L-serine epimerase, encoded by HPNQ315_RS06575 or WP_000690376.1.

Limonene and pinene degradation
- cis-2-Methyl-5-isopropylhexa-2,5-dienal + Water + Nicotinamide adenine dinucleotide <=> cis-2-Methyl-5-isopropylhexa-2,5-dienoic acid + 2 proton + Nicotinamide adenine dinucleotide - reduced in the cytoplasm. cis-2-Methyl-5-isopropylhexa-2,5-dienal dehydrogenase, encoded by WP_000861050.1 or HPNQ315_RS02180.
- Water + Nicotinamide adenine dinucleotide + trans-2-Methyl-5-isopropylhexa-2,5-dienal <=> 2 proton + Nicotinamide adenine dinucleotide - reduced + trans-2-Methyl-5-isopropylhexa-2,5-dienoic acid in the cytoplasm. trans-2-Methyl-5-isopropylhexa-2,5-dienal dehydrogenase, encoded by WP_000861050.1 or HPNQ315_RS02180.

Naphthalene degradation
- 2-Methylnaphthalene + Fumarate => Naphthyl-2-methyl-succinic acid in the cytoplasm. Spore photoproduct lyase (EC 4.1.99.-), encoded by WP_000601423.1.

Cyanoamino acid metabolism
- (Z)-Phenylacetaldehyde oxime <=> Benzyl cyanide + Water in the cytoplasm. (Z)-phenylacetaldehyde-oxime hydro-lyase, encoded by HPNQ315_RS00510 or WP_000918024.1.

Vitamin A metabolism
- Nicotinamide adenine dinucleotide + All-trans-Retinol <=> proton + Nicotinamide adenine dinucleotide - reduced + All-trans-Retinal in the cytoplasm. Retinol Dehydrogenase (All-Trans) (EC 1.1.1.1, 1.1.1.105), encoded by HPNQ315_RS01610 or HPNQ315_RS08190.
- All-trans-Retinol <=> 11-cis-retinol in the cytoplasm. Retinol Isomerase (11-Cis) (EC 5.2.1.7), encoded by WP_000161034.1.

Isoquinoline alkaloid biosynthesis
- S-Adenosyl-L-methionine + Phospholipid olefinic fatty acid <=> S-Adenosyl-L-homocysteine + proton + Phospholipid methylene fatty acid in the cytoplasm. S-Adenosyl-L-methionine:unsaturated-phospholipid methyltransferase, encoded by HPNQ315_RS00780.

Others
- Water + Peptide-L-methionine + Oxidized thioredoxin <=> Peptide-L-methionine (R)-S-oxide + Reduced thioredoxin in the cytoplasm. Peptide-methionine thioredoxin-disulfide S-oxidoreductase, encoded by HPNQ315_RS03565 or WP_000866593.1.

Bile acid synthesis
- Nicotinamide adenine dinucleotide + 5beta-cholestane-3alpha,7alpha,26-triol <=> proton + Nicotinamide adenine dinucleotide - reduced + 3alpha,7alpha-dihydroxy-5beta-cholestan-26-al in the cytoplasm. Alcohol Dehydrogenase Bile Acid Biosynthesis, encoded by HPNQ315_RS08190 or HPNQ315_RS01610.